Glycolysis / Gluconeogenesis in an organism or community that the file does not name
Subsystem of bifermentans_gapfilled_from_cdiff_metabolomics_qc (Massachusetts-Host-Microbiome-Center/nmr-cdiff), a genome-scale metabolic model of an organism or community that the file does not name. It holds 11 reactions.
The model file names no subsystems; reactions are grouped by the subsystem or pathway that their identifiers have in BiGG, VMH, KEGG or MetaCyc, so a group may be only a fragment of its pathway.

1. D-Glyceraldehyde-3-phosphate:NAD+ oxidoreductase(phosphorylating), EC 1.2.1.12, 1.2.1.59
   NAD + Phosphate + Glyceraldehyde3-phosphate <-> NADH + H+ + 1,3-Bisphospho-D-glycerate  (cytosol)

2. ATP:3-phospho-D-glycerate 1-phosphotransferase, EC 2.7.2.3
   ATP + 3-Phosphoglycerate <-> ADP + 1,3-Bisphospho-D-glycerate  (cytosol)

3. (S)-Lactate:NAD+ oxidoreductase, EC 1.1.1.27
   NAD + L-Lactate <-> NADH + Pyruvate + H+  (cytosol)

4. pyruvate:ferredoxin 2-oxidoreductase (CoA-acetylating), EC 1.2.7.-, 1.2.7.1
   CoA + Pyruvate + 2 Oxidizedferredoxin -> CO2 + Acetyl-CoA + H+ + 2 Reducedferredoxin  (cytosol)

5. D-glyceraldehyde-3-phosphate aldose-ketose-isomerase, EC 5.3.1.1
   Glyceraldehyde3-phosphate <-> Glycerone-phosphate  (cytosol)

6. 2-Phospho-D-glycerate 2,3-phosphomutase, EC 5.4.2.1, 5.4.2.11, 5.4.2.12
   2-Phospho-D-glycerate <-> 3-Phosphoglycerate  (cytosol)

7. Ethanol:NAD+ oxidoreductase, EC 1.1.1.1, 1.1.1.71
   NAD + Ethanol <-> NADH + H+ + Acetaldehyde  (cytosol)

8. Acetaldehyde:NAD+ oxidoreductase, EC 1.2.1.3, 1.2.1.5
   H2O + NAD + Acetaldehyde -> NADH + Acetate + 2 H+  (cytosol)

9. 2-phospho-D-glycerate hydro-lyase (phosphoenolpyruvate-forming), EC 4.2.1.11
   2-Phospho-D-glycerate <-> H2O + Phosphoenolpyruvate  (cytosol)

10. ATP:pyruvate 2-O-phosphotransferase, EC 2.7.1.40
   ADP + Phosphoenolpyruvate + H+ -> ATP + Pyruvate  (cytosol)

11. D-glucose 1-epimerase, EC 5.1.3.3
   D-Glucose <-> beta-D-Glucose  (cytosol)